One subsystem of KBase model GCF_001028645.1, a genome-scale metabolic model of Staphylococcus capitis subsp. capitis: 5 reactions and 5 genes.
The model file names no subsystems; reactions are grouped by the subsystem or pathway that their identifiers have in BiGG, VMH, KEGG or MetaCyc, so a group may be only a fragment of its pathway.

reaction | equation | compartment | EC | gene rule | PMID
ATP:D-xylulose 5-phosphotransferase | ATP + D-Lyxulose <=> ADP + H+ + D-Xylulose5-phosphate | cytosol | 2.7.1.17 | ayp1020_RS08280 | -
ATP:D-ribulose 5-phosphotransferase | ATP + D-Ribulose <=> ADP + H+ + D-Ribulose5-phosphate | cytosol | 2.7.1.16, 2.7.1.47 | ayp1020_RS07460 | -
UTP:alpha-D-glucose-1-phosphate uridylyltransferase | UTP + Glucose-1-phosphate <=> PPi + UDP-glucose | cytosol | 2.7.7.9 | ayp1020_RS08115 | -
ATP:L-ribulose 5-phosphotransferase | ATP + L-Ribulose <=> ADP + H+ + L-ribulose-5-phosphate | cytosol | 2.7.1.16 | ayp1020_RS07460 | -
L-Arabitol:NADP+ 1-oxidoreductase | NADP + L-Lyxitol <=> NADPH + H+ + L-Arabinose | cytosol | 1.1.1.21 | ayp1020_RS00350 and ayp1020_RS05195 | -

Genes: ayp1020_RS08280, ayp1020_RS07460, ayp1020_RS08115, ayp1020_RS00350, ayp1020_RS05195

Subsystem: Pentose and glucuronate interconversions